One carbon pool by folate - Idiomarina sp. OXR-189
KEGG pathway idx00670
Organism: Idiomarina sp. OXR-189 (Prokaryotes > Bacteria > other Gammaproteobacteria > Idiomarina)
Genes are placed on KEGG's reference pathway by orthology. The organism may not use every step.
Only part of this genome's gene assignments is listed here.
Class: Metabolism > Metabolism of cofactors and vitamins

[Methionine degradation (module M00035, partly present)]
1) L-Methionine => S-Adenosyl-L-methionine. Orthophosphate + Diphosphate + S-Adenosyl-L-methionine <=> ATP + L-Methionine + H2O (R00177, EC 2.5.1.6). Catalysed by S-adenosylmethionine synthetase: metK (UM402_10810).
2) S-Adenosyl-L-methionine => S-Adenosyl-L-homocysteine. Reaction R04858.
3) S-Adenosyl-L-homocysteine => L-Homocysteine. S-Adenosyl-L-homocysteine + H2O <=> Adenosine + L-Homocysteine (R00192, EC 3.13.2.1). Catalysed by adenosylhomocysteinase: ahcY (UM402_02560).
4) L-Serine + L-Homocysteine => L-Cystathionine. L-Serine + L-Homocysteine <=> L-Cystathionine + H2O (R01290, EC 4.2.1.22). Catalysed by cystathionine beta-synthase: UM402_01225.

[Further reactions]
  Tetrahydrofolate <=> 5,10-Methylenetetrahydrofolate. [Protein]-S8-aminomethyldihydrolipoyllysine + Tetrahydrofolate <=> Dihydrolipoylprotein + 5,10-Methylenetetrahydrofolate + Ammonia (R04125, EC 2.1.2.10). Catalysed by glycine cleavage system T protein (aminomethyltransferase): gcvT (UM402_02835).
  5,10-Methenyltetrahydrofolate => Folinic acid. Folinic acid <=> 5,10-Methenyltetrahydrofolate + H2O (R02300, EC 2.1.2.10). Catalysed by glycine cleavage system T protein (aminomethyltransferase): gcvT.

[Other genes on the map]
  lpdA (UM402_02410): dihydrolipoyl dehydrogenase [K00382; EC 1.8.1.4]
